folate polyglutamylation in Phenylobacterium zucineum
Subsystem of Phenylobacterium-zucineum (paromita98/RECONSTRUCTION-OF-GENOME-SCALE-METABOLIC-MODEL), a genome-scale metabolic model of Phenylobacterium zucineum. It holds 7 reactions and 1 gene.

1. 7,8-dihydropteroate:L-glutamate ligase (ADP-forming), EC 6.3.2.12
   ATP + L-Glutamate + Dihydropteroate → H+ + ADP + Phosphate + Dihydrofolate  (cytosol)
   MetaNetX MNXR97403

2. Tetrahydrofolate:L-glutamate gamma-ligase (ADP-forming), EC 6.3.2.17
   ATP + L-Glutamate + Tetrahydrofolate → H+ + ADP + Phosphate + THF-L-glutamate  (cytosol)

3. Formate:tetrahydrofolate ligase (ADP-forming), EC 6.3.4.3
   ATP + Formate + Tetrahydrofolate → ADP + Phosphate + 10-Formyltetrahydrofolate  (cytosol)
   KEGG R00943; MetaNetX MNXR99672

4. 10-Formyltetrahydrofolate:L-glutamate ligase (ADP-forming), EC 6.3.2.12
   ATP + L-Glutamate + 10-Formyltetrahydrofolate → H+ + ADP + Phosphate + 10-Formyl-THF-L-glutamate  (cytosol)
   MetaNetX MNXR107108

5. 10-Formyltetrahydrofolyl L-glutamate:L-glutamate gamma-ligase (ADP-forming), EC 6.3.2.17
   ATP + L-Glutamate + 10-Formyl-THF-L-glutamate → H+ + ADP + Phosphate + 10-Formyl-THF-polyglutamate  (cytosol)

6. 5,10-Methylenetetrahydrofolate:glycine hydroxymethyltransferase, EC 2.1.2.1
   H2O + Glycine + 5-10-Methylenetetrahydrofolate ⇌ L-Serine + Tetrahydrofolate  (cytosol)
   Genes: NC_011144_1_1880385_1879099
   KEGG R00945; MetaNetX MNXR100142

7. 5,10-methylenetetrahydromethanopterin:glycine hydroxymethyltransferase, EC 2.1.2.1
   L-Serine + H4MPT → H2O + Glycine + 5,10-Methylenetetrahydromethanopterin  (cytosol)
   Genes: NC_011144_1_1880385_1879099 Closed in the default model.